# Pyruvate metabolism - Chlamydia trachomatis G/9768
KEGG pathway ctw00620
Organism: Chlamydia trachomatis G/9768 (Prokaryotes > Bacteria > Chlamydiota > Chlamydia)
The steps and any description are KEGG's general ones. This genome's genes are matched to them by orthology.
Class: Metabolism > Carbohydrate metabolism

[Pyruvate oxidation, pyruvate => acetyl-CoA (module M00307, complete in this genome)]
Step 1: Pyruvate + Thiamin diphosphate => 2-(alpha-Hydroxyethyl)thiamine diphosphate. Pyruvate + Thiamin diphosphate <=> 2-(alpha-Hydroxyethyl)thiamine diphosphate + CO2 (R00014, EC 1.2.4.1). Catalysed by pyruvate dehydrogenase E1 component subunit alpha: G9768_01260; pyruvate dehydrogenase E1 component subunit beta: G9768_01265.
Step 2: 2-(alpha-Hydroxyethyl)thiamine diphosphate + Enzyme N6-(lipoyl)lysine <=> [Dihydrolipoyllysine-residue acetyltransferase] S-acetyldihydrolipoyllysine + Thiamin diphosphate (R03270, EC 1.2.4.1). Catalysed by pyruvate dehydrogenase E1 component subunit alpha: G9768_01260; pyruvate dehydrogenase E1 component subunit beta: G9768_01265.
Step 3: [Dihydrolipoyllysine-residue acetyltransferase] S-acetyldihydrolipoyllysine <=> Acetyl-CoA + Enzyme N6-(dihydrolipoyl)lysine. Acetyl-CoA + Enzyme N6-(dihydrolipoyl)lysine <=> CoA + [Dihydrolipoyllysine-residue acetyltransferase] S-acetyldihydrolipoyllysine (R02569, EC 2.3.1.12). Catalysed by pyruvate dehydrogenase E2 component (dihydrolipoyllysine-residue acetyltransferase): G9768_01270.
* Alternative to steps 1-3: Pyruvate => Acetyl-CoA. Pyruvate + CoA + NAD+ <=> Acetyl-CoA + CO2 + NADH + H+ (R00209, EC 1.2.1.104). Catalysed by pyruvate dehydrogenase E1 component subunit alpha: G9768_01260; pyruvate dehydrogenase E1 component subunit beta: G9768_01265; dihydrolipoyl dehydrogenase: G9768_02925; pyruvate dehydrogenase E2 component (dihydrolipoyllysine-residue acetyltransferase): G9768_01270.
Step 4: Enzyme N6-(dihydrolipoyl)lysine <=> Enzyme N6-(lipoyl)lysine. Enzyme N6-(dihydrolipoyl)lysine + NAD+ <=> Enzyme N6-(lipoyl)lysine + NADH + H+ (R07618, EC 1.8.1.4). Catalysed by dihydrolipoyl dehydrogenase: G9768_02925.

[Further reactions]
* Oxaloacetate <=> (S)-Malate. (S)-Malate + NAD+ <=> Oxaloacetate + NADH + H+ (R00342, EC 1.1.1.37). Catalysed by malate dehydrogenase: G9768_01945.
* Phosphoenolpyruvate => Pyruvate. ATP + Pyruvate <=> ADP + Phosphoenolpyruvate (R00200, EC 2.7.1.40). Catalysed by pyruvate kinase: G9768_01705.
* Acetyl-CoA => Malonyl-CoA. ATP + Acetyl-CoA + HCO3- <=> ADP + Orthophosphate + Malonyl-CoA (R00742, EC 6.4.1.2). Catalysed by acetyl-CoA carboxylase, biotin carboxylase subunit: G9768_00640; acetyl-CoA carboxylase carboxyl transferase subunit alpha: G9768_01360; acetyl-CoA carboxylase carboxyl transferase subunit beta: G9768_01505; acetyl-CoA carboxylase biotin carboxyl carrier protein: G9768_00635.
* Phosphoenolpyruvate => Pyruvate. Nucleoside triphosphate + Pyruvate <=> NDP + Phosphoenolpyruvate (R02320, EC 2.7.1.40). Catalysed by pyruvate kinase: G9768_01705.
* Oxaloacetate <=> Phosphoenolpyruvate. GTP + Oxaloacetate <=> GDP + Phosphoenolpyruvate + CO2 (R00431, EC 4.1.1.32). Catalysed by phosphoenolpyruvate carboxykinase (GTP): G9768_03760.
* Oxaloacetate <=> Phosphoenolpyruvate. ITP + Oxaloacetate <=> IDP + Phosphoenolpyruvate + CO2 (R00726, EC 4.1.1.32). Catalysed by phosphoenolpyruvate carboxykinase (GTP): G9768_03760.
* (S)-Malate <=> Fumarate. (S)-Malate <=> Fumarate + H2O (R01082, EC 4.2.1.2). Catalysed by fumarate hydratase, class II: fumC (G9768_04555).

[Compounds on the reference map, across all species]
Pyruvate; Acetyl-CoA; Acetate; Oxaloacetate; Succinate; Formate; Thiamin diphosphate; Phosphoenolpyruvate; Malonyl-CoA; Acetaldehyde; Fumarate; (S)-Malate; (S)-Lactate; Acetyl phosphate; (R)-Lactate; Acetoacetyl-CoA; (S)-Lactaldehyde; Ethanol; Methylglyoxal; (R)-Lactaldehyde; (R)-2-Hydroxybutane-1,2,4-tricarboxylate; (R)-2-Ethylmalate; alpha-Isopropylmalate; Acetylenedicarboxylate; (R)-S-Lactoylglutathione; 2-Hydroxyethylenedicarboxylate; 2-(alpha-Hydroxyethyl)thiamine diphosphate; Acetyl adenylate; 2-Propylmalate; Enzyme N6-(lipoyl)lysine; Enzyme N6-(dihydrolipoyl)lysine; [Dihydrolipoyllysine-residue acetyltransferase] S-acetyldihydrolipoyllysine

[Modules complete in this genome]
* Pyruvate oxidation, pyruvate => acetyl-CoA (M00307)

[Related pathways]
* Glycolysis / Gluconeogenesis; Citrate cycle (TCA cycle); Fatty acid biosynthesis; Alanine, aspartate and glutamate metabolism; Glycine, serine and threonine metabolism; Valine, leucine and isoleucine biosynthesis; Lysine biosynthesis; Glyoxylate and dicarboxylate metabolism; Propanoate metabolism; Nicotinate and nicotinamide metabolism
